747.973 (emmamglass/Bacterial_Pathogens_GENRE_Database): Pentose and glucuronate interconversions
Organism: Pasteurella multocida
10 reactions and 9 genes.
The model file names no subsystems; reactions are grouped by the subsystem or pathway that their identifiers have in BiGG, VMH, KEGG or MetaCyc, so a group may be only a fragment of its pathway.
The model names genes by KEGG entries, such as hsc:HVS_02405. These are probably homologs, not this organism's own genes.

reaction | equation | compartment | EC | gene rule | PMID
D-Lyxose aldose-ketose-isomerase | D-Lyxulose <-> alpha-D-Lyxose | cytosol | 5.3.1.15 | pdag:4362423_01915 | -
3-Dehydro-L-gulonate:NAD+ 2-oxidoreductase | 3-Dehydro-L-gulonate + NAD <-> 2,3-Dioxo-L-gulonate + NADH + H+ | cytosol | 1.1.1.130 | pdag:4362423_01625 | -
3-Dehydro-L-gulonate:NADP+ 2-oxidoreductase | NADP + 3-Dehydro-L-gulonate <-> NADPH + H+ + 2,3-Dioxo-L-gulonate | cytosol | 1.1.1.130 | pdag:4362423_01625 | -
ATP:3-dehydro-L-gulonate 6-phosphotransferase | ATP + 3-Dehydro-L-gulonate <-> 3-keto-L-gulonate-6-phosphate + ADP + H+ | cytosol | 2.7.1.53 | pdag:4362423_01634 | -
3-dehydro-L-gulonate-6-phosphate carboxy-lyase | 3-keto-L-gulonate-6-phosphate + H+ -> CO2 + L-Xylulose 5-phosphate | cytosol | 4.1.1.85 | pdag:4362423_00127 | -
ATP:L-xylulose 5-phosphotransferase | L-Lyxulose + ATP <-> L-Xylulose 5-phosphate + ADP + H+ | cytosol | 2.7.1.53 | pdag:4362423_01634 | -
Ribulose Phosphate 3 Epimerase | L-ribulose-5-phosphate <-> L-Xylulose 5-phosphate | cytosol | 5.-.-.-, 5.1.3.1, 5.1.3.22 | pdag:4362423_01635 | -
Xylulokinase | ATP + D-Lyxulose <-> ADP + H+ + D-Xylulose5-phosphate | cytosol | 2.7.1.17 | pdag:4362423_01918 or hsc:HVS_02405 | -
L-ribulose-5-phosphate 4-epimerase | L-ribulose-5-phosphate <-> D-Xylulose5-phosphate | cytosol | 5.1.3.4 | pdag:4362423_00121 | -
GALU | UTP + Glucose-1-phosphate <-> PPi + UDP-glucose | cytosol | 2.7.7.9 | pdag:4362423_01598 | -

Genes: pdag:4362423_01915, pdag:4362423_01625, pdag:4362423_01634, pdag:4362423_01918, hsc:HVS_02405, pdag:4362423_01598, pdag:4362423_00127, pdag:4362423_01635, pdag:4362423_00121